Lactobacillus delbrueckii subsp. lactis strain CNRZ333 (Tjmoutinho/Lactobacillus): Cysteine and methionine metabolism
Organism: Lactobacillus delbrueckii subsp. lactis
14 reactions and 12 genes.
The model file names no subsystems; reactions are grouped by the subsystem or pathway that their identifiers have in BiGG, VMH, KEGG or MetaCyc, so a group may be only a fragment of its pathway.

1. acetyl-CoA:L-serine O-acetyltransferase (rxn00423_c), EC 2.3.1.30
   Acetyl-CoA + L-Serine => CoA + O-Acetyl-L-serine  (cytosol)
   Genes: 29397_._9_._peg_._1337

2. O3-acetyl-L-serine:hydrogen-sulfide 2-amino-2-carboxyethyltransferase (rxn00649_c), EC 2.5.1.47, 2.5.1.65
   H2S + O-Acetyl-L-serine => Acetate + L-Cysteine  (cytosol)
   Genes: 29397_._9_._peg_._1451

3. O-Acetyl-L-homoserine succinate-lyase (adding cysteine) (rxn02302_c), EC 2.5.1.48
   L-Cysteine + O-Acetyl-L-homoserine <=> Acetate + H+ + Cystathionine  (cytosol)
   Genes: 29397_._9_._peg_._1427

4. L-Cysteine hydrogen-sulfide-lyase (deaminating; pyruvate-forming) (rxn00566_c), EC 4.1.99.1, 4.4.1.1, 4.4.1.28
   H2O + L-Cysteine => NH3 + Pyruvate + H+ + H2S  (cytosol)
   Genes: 29397_._9_._peg_._1336

5. O4-succinyl-L-homoserine:hydrogen sulfide S-(3-amino-3-carboxypropyl)transferase (rxn05957_c), EC 2.5.1.-, 2.5.1.48
   H2S + O-Succinyl-L-homoserine => Succinate + Homocysteine  (cytosol)
   Genes: 29397_._9_._peg_._352

6. S-Adenosyl-L-methionine:L-homocysteine S-methyltransferase (rxn00452_c), EC 2.1.1.10
   S-Adenosyl-L-methionine + Homocysteine => S-Adenosyl-homocysteine + L-Methionine + H+  (cytosol)
   Genes: 29397_._9_._peg_._273

7. S-Adenosyl-L-homocysteine homocysteinylribohydrolase (rxn00143_c), EC 3.2.2.9
   H2O + S-Adenosyl-homocysteine <=> Adenine + S-Ribosylhomocysteine  (cytosol)
   Genes: 29397_._9_._peg_._1285 and 29397_._9_._peg_._1285

8. Methylthioadenosine methylthioribohydrolase (rxn01021_c), EC 3.2.2.16, 3.2.2.9
   H2O + 5-Methylthioadenosine <=> Adenine + 5-Methylthio-D-ribose  (cytosol)
   Genes: 29397_._9_._peg_._1285 and 29397_._9_._peg_._1285

9. ATP:L-methionine S-adenosyltransferase (rxn00126_c), EC 2.5.1.6
   H2O + ATP + L-Methionine => Phosphate + PPi + S-Adenosyl-L-methionine + H+  (cytosol)
   Genes: 29397_._9_._peg_._1583

10. O-acetyl-L-homoserine:hydrogen sulfide S-(3-amino-3-carboxypropyl)transferase (rxn00952_c), EC 2.5.1.49, 4.2.99.10
   H2S + O-Acetyl-L-homoserine => Acetate + Homocysteine  (cytosol)
   Genes: 29397_._9_._peg_._352

11. O-acetyl-L-homoserine acetate-lyase (L-homocysteine forming) (rxn06078_c)
   H2S2O3 + O-Acetyl-L-homoserine + trdrd => Acetate + H+ + Sulfite + Homocysteine + trdox  (cytosol)
   Genes: 29397_._9_._peg_._352

12. 3-Mercaptolactate:NAD+ oxidoreductase (rxn02228_c), EC 1.1.1.27
   NAD + 3-Mercaptolactate <=> NADH + H+ + Mercaptopyruvate  (cytosol)
   Genes: 29397_._9_._peg_._54 or 29397_._9_._peg_._79

13. Succinyl-CoA:L-homoserine O-succinyltransferase (rxn01304_c), EC 2.3.1.46
   Succinyl-CoA + L-Homoserine => CoA + O-Succinyl-L-homoserine  (cytosol)
   Genes: 29397_._9_._peg_._1450 or 29397_._9_._peg_._729

14. O-Succinyl-L-homoserine succinate-lyase (deaminating; 2-oxobutanoate-forming) (rxn00740_c), EC 2.5.1.48, 4.3.1.-
   H2O + O-Succinyl-L-homoserine => NH3 + Succinate + H+ + 2-Oxobutyrate  (cytosol)
   Genes: 29397_._9_._peg_._1427

Genes: 29397_._9_._peg_._1337, 29397_._9_._peg_._1285, 29397_._9_._peg_._273, 29397_._9_._peg_._1451, 29397_._9_._peg_._352, 29397_._9_._peg_._1336, 29397_._9_._peg_._1583, 29397_._9_._peg_._1427, 29397_._9_._peg_._54, 29397_._9_._peg_._79, 29397_._9_._peg_._1450, 29397_._9_._peg_._729